Organism: Saccharomyces cerevisiae S288C
Source: YMDB

Reactions of these enzymes among the pathway's metabolites
1. PA(10:0/18:1(11Z)) + Hydrogen Ion + Cytidine triphosphate => Pyrophosphate + CDP-DG(10:0/18:1(11Z)); enzyme: Phosphatidate cytidylyltransferase (CDS1), Phosphatidate cytidylyltransferase, mitochondrial (TAM41)
2. CDP-DG(10:0/18:1(11Z)) + Glycerol 3-phosphate => PGP(16:0/16:0) + Hydrogen Ion + Cytidine monophosphate; enzyme: CDP-diacylglycerol--glycerol-3-phosphate 3-phosphatidyltransferase (PGS1)
3. PGP(16:0/16:0) + water => phosphate + PG(16:0/16:0); enzyme: Phosphatidylglycerophosphatase GEP4, mitochondrial (GEP4)
4. PG(16:0/16:0) + CDP-DG(20:1(11Z)/22:1(9Z)) => Cytidine monophosphate + Hydrogen Ion + CL(10:0/18:1(11Z)/20:1(11Z)/22:1(9Z)); enzyme: Cardiolipin synthase (CRD1)
5. CL(10:0/18:1(11Z)/20:1(11Z)/22:1(9Z)) => 1-MLCL(0:0/16:0/16:0/16:0); enzyme: Cld1p (N1P9W4)
6. 2-MLCL(16:0/16:0/16:0/0:0) => CL(10:0/18:1(11Z)/20:1(11Z)/22:1(9Z)); enzyme: Taz1p (N1NWI7)

Proteins
Probable 1-acyl-sn-glycerol-3-phosphate acyltransferase (SLC1, YDL052C, P33333); Glycerol-3-phosphate O-acyltransferase 1 (GPT1, YBL011W, P32784); Glycerol-3-phosphate O-acyltransferase 2 (GPT2, YKR067W, P36148); Lysophospholipid acyltransferase (ALE1, YOR175C, Q08548); CDP-diacylglycerol--glycerol-3-phosphate 3-phosphatidyltransferase (PGS1, YCL004W, P25578); Phosphatidate cytidylyltransferase (CDS1, YBR029C, P38221); Cardiolipin synthase (CRD1, YDL142C, Q07560); Lipase 5 (TGL5, YOR081C, Q12043); Lipase 4 (TGL4, YKR089C, P36165); Phosphatidylglycerophosphatase GEP4, mitochondrial (GEP4, YHR100C, P38812); Taz1p (N1NWI7); Cld1p (N1P9W4); Mitochondrial distribution and morphology protein 35 (MDM35, YKL053C-A, O60200); Mitochondrial distribution and morphology protein 10 (MDM10, YAL010C, P18409); Maintenance of mitochondrial morphology protein 1 (MMM1, YLL006W, P41800); Mitochondrial distribution and morphology protein 34 (MDM34, YGL219C, P53083); Phosphatidate cytidylyltransferase, mitochondrial (TAM41, YGR046W, P53230); Protein UPS1, mitochondrial (UPS1, YLR193C, Q05776); Lysophosphatidic acid:oleoyl-CoA acyltransferase 1 (LOA1, YPR139C, Q06508); Mitochondrial distribution and morphology protein 12 (MDM12, YOL009C, Q92328)

Metabolites
Coenzyme A; Glycerol 3-phosphate; Pyrophosphate; LPA(16:0/0:0); Cytidine triphosphate; Palmityl-CoA; Dihydroxyacetone phosphate; Cytidine monophosphate; NADPH; NADP; hexadec-2-enoyl-CoA; palmitoyl-CoA; hydron; water; phosphate; PA(16:0/16:1(9Z)); CL(10:0/18:1(11Z)/20:1(11Z)/22:1(9Z)); 1-MLCL(0:0/16:0/16:0/16:0); 2-MLCL(16:0/16:0/16:0/0:0); CDP-DG(10:0/18:1(11Z)); CDP-DG(20:1(11Z)/22:1(9Z)); PA(10:0/18:1(11Z)); PGP(16:0/16:0); PG(16:0/16:0); Glycerone phosphate

Pathway: Cardiolipin Biosynthesis CL(10:0/18:1(11Z)/20:1(11Z)/22:1(9Z)) (PW005731)